# Propanoate metabolism - Acidovorax sp. RAC01
KEGG pathway acra00640
Organism: Acidovorax sp. RAC01 (Prokaryotes > Bacteria > Betaproteobacteria > Acidovorax)
Derived from the reference map by orthology, which does not show that the pathway is active here.
Class: Metabolism > Carbohydrate metabolism

Propanoyl-CoA metabolism, propanoyl-CoA => succinyl-CoA (module M00741, partly present):
1) Propanoyl-CoA => (S)-Methylmalonyl-CoA. ATP + Propanoyl-CoA + HCO3- <=> ADP + Orthophosphate + (S)-Methylmalonyl-CoA (R01859, EC 6.4.1.3). Catalysed by propionyl-CoA carboxylase alpha subunit: accC (BSY15_3438); propionyl-CoA carboxylase beta subunit: BSY15_3436.
2) (S)-Methylmalonyl-CoA <=> (R)-Methylmalonyl-CoA. Reaction R02765. No gene is listed for this step.
3) (R)-Methylmalonyl-CoA <=> Succinyl-CoA (R00833, EC 5.4.99.2). Catalysed by methylmalonyl-CoA mutase: BSY15_3434.

Further reactions:
- Propanoyl-CoA <=> Propenoyl-CoA. Electron-transferring flavoprotein + Propanoyl-CoA <=> Reduced electron-transferring flavoprotein + Propenoyl-CoA (R04432, EC 1.3.8.1). Catalysed by butyryl-CoA dehydrogenase: BSY15_894.
- Propenoyl-CoA <=> 3-Hydroxypropionyl-CoA. 3-Hydroxypropionyl-CoA <=> Propenoyl-CoA + H2O (R03045, EC 4.2.1.17). Catalysed by enoyl-CoA hydratase: BSY15_2286; 3-hydroxyacyl-CoA dehydrogenase / enoyl-CoA hydratase / 3-hydroxybutyryl-CoA epimerase: BSY15_2090.
- 3-Oxopropanoate => Acetyl-CoA. 3-Oxopropanoate + CoA + NAD+ <=> Acetyl-CoA + CO2 + NADH + H+ (R00705, EC 1.2.1.18, 1.2.1.27). Catalysed by malonate-semialdehyde dehydrogenase (acetylating) / methylmalonate-semialdehyde dehydrogenase: mmsA (BSY15_1364), mmsA (BSY15_3394).
- 3-Oxopropanoate => Acetyl-CoA. 3-Oxopropanoate + CoA + NADP+ <=> Acetyl-CoA + CO2 + NADPH + H+ (R00706, EC 1.2.1.18). Catalysed by malonate-semialdehyde dehydrogenase (acetylating) / methylmalonate-semialdehyde dehydrogenase: mmsA.
- (Z)-But-2-ene-1,2,3-tricarboxylate <=> (2S,3R)-3-Hydroxybutane-1,2,3-tricarboxylate. (2S,3R)-3-Hydroxybutane-1,2,3-tricarboxylate <=> (Z)-But-2-ene-1,2,3-tricarboxylate + H2O (R04425, EC 4.2.1.99). Catalysed by aconitate hydratase 2 / 2-methylisocitrate dehydratase: acnB (BSY15_249).
- Propanoyl-CoA <=> Propionyladenylate. Propionyladenylate + CoA <=> AMP + Propanoyl-CoA (R00926, EC 6.2.1.1, 6.2.1.17). Catalysed by acetyl-CoA synthetase: acs (BSY15_48); propionyl-CoA synthetase: prpE (BSY15_3602).
- Propionyladenylate <=> Propanoate. ATP + Propanoate <=> Diphosphate + Propionyladenylate (R01354, EC 6.2.1.1, 6.2.1.17). Catalysed by acetyl-CoA synthetase: acs; propionyl-CoA synthetase: prpE.
- Propanoate <=> Propanoyl-CoA. ATP + Propanoate + CoA <=> ADP + Orthophosphate + Propanoyl-CoA (R00920, EC 6.2.1.13). Catalysed by acetate---CoA ligase (ADP-forming): BSY15_939.
- Enzyme N6-(dihydrolipoyl)lysine => Enzyme N6-(lipoyl)lysine. Enzyme N6-(dihydrolipoyl)lysine + NAD+ <=> Enzyme N6-(lipoyl)lysine + NADH + H+ (R07618, EC 1.8.1.4). Catalysed by dihydrolipoyl dehydrogenase: lpdA (BSY15_3326), lpdA (BSY15_3635), BSY15_3678.
- 3-Oxopropanoate <=> beta-Alanine. L-Alanine + 3-Oxopropanoate <=> Pyruvate + beta-Alanine (R00907, EC 2.6.1.18). Catalysed by beta-alanine--pyruvate transaminase: BSY15_1362.
- Acetyl-CoA => Malonyl-CoA. ATP + Acetyl-CoA + HCO3- <=> ADP + Orthophosphate + Malonyl-CoA (R00742, EC 6.4.1.2). Catalysed by acetyl-CoA carboxylase, biotin carboxylase subunit: accC (BSY15_2265); acetyl-CoA carboxylase carboxyl transferase subunit alpha: accA (BSY15_171); acetyl-CoA carboxylase carboxyl transferase subunit beta: accD (BSY15_2626); acetyl-CoA carboxylase biotin carboxyl carrier protein: accB (BSY15_2264).
- Malonyl-CoA => Acetyl-CoA. Malonyl-CoA <=> Acetyl-CoA + CO2 (R00233, EC 4.1.1.9). Catalysed by malonyl-CoA decarboxylase: BSY15_40.
- (S)-Methylmalonate semialdehyde => Propanoyl-CoA. (S)-Methylmalonate semialdehyde + CoA + NAD+ <=> Propanoyl-CoA + CO2 + NADH + H+ (R00935, EC 1.2.1.27). Catalysed by malonate-semialdehyde dehydrogenase (acetylating) / methylmalonate-semialdehyde dehydrogenase: mmsA.
- Succinate <=> Succinyl-CoA. ATP + Succinate + CoA <=> ADP + Orthophosphate + Succinyl-CoA (R00405, EC 6.2.1.5). Catalysed by succinyl-CoA synthetase alpha subunit: sucD (BSY15_1283); succinyl-CoA synthetase beta subunit: sucC (BSY15_1282).
- Methylglyoxal => Hydroxyacetone. Methylglyoxal + NADPH + H+ <=> Hydroxyacetone + NADP+ (R02528, EC 1.1.1.-). Catalysed by NADP-dependent alcohol dehydrogenase: BSY15_1866.
